paonew (lmarmiesse/FlexFlux): Reactions with no subsystem (part 3 of 4)
Organism: Pseudomonas aeruginosa PAO1
888 reactions and 802 genes.

reaction | equation | compartment | EC | gene rule | PMID
UDP-N-acetylmuramoyl-L-alanyl-D-glutamyl-L-lysine:alanyl-D-alanineligase (ADP-forming) | ATP + D-Alanyl-D-alanine + UDP-N-acetylmuramoyl-L-alanyl-D-glutamyl-L-lysine -> Orthophosphate + H+ + ADP + UDP-N-acetylmuramoyl-L-alanyl-D-glutamyl-L-lysyl-D-alanyl-D-alanine | cytosol | - | murF | -
UDP-N-acetylmuramoyl-L-alanyl-D-glutamyl-L-lysine:alanyl-D-alanineligase (ADP-forming) | ATP + D-Alanyl-D-alanine + UDP-N-acetylmuramoyl-L-alanyl-gamma-D-glutamyl-L-lysine -> Orthophosphate + UDPMurAc(oyl-L-Ala-D-gamma-Glu-L-Lys-D-Ala-D-Ala) + H+ + ADP | cytosol | - | murF | -
D-Amino acid dehydrogenase | D-Alanine + FAD + H2O -> FADH2 + Pyruvate + NH4+ | cytosol | - | dadA | -
6-Carboxyhexanoyl-CoA:L-alanine C-carboxyhexanoyltransferase(decarboxylating) | 6-Carboxyhexanoyl-CoA + H+ + L-Alanine -> 8-Amino-7-oxononanoate + CoA + CO2 | cytosol | - | bioF | -
D-Glyceraldehyde 3-phosphate:NADP+ oxidoreductase | D-Glyceraldehyde 3-phosphate + NADP+ + H2O -> 2 H+ + NADPH + 3-Phospho-D-glycerate | cytosol | - | PA2323 | -
(R)-Pantoate:beta-alanine ligase (AMP-forming) | ATP + (R)-Pantoate + beta-Alanine -> Pyrophosphate + AMP + Pantothenate + H+ | cytosol | - | panC | -
ATP:pantothenate 4'-phosphotransferase | Pantothenate + ATP -> D-4'-Phosphopantothenate + H+ + ADP | cytosol | - | PA4279 | -
Glycolate:NAD+ oxidoreductase | NAD+ + Glycolate <-> Glyoxylate + H+ + NADH | cytosol | - | hprA | -
Glyoxylate carboxy-lyase (dimerizing) | 2 Glyoxylate + H+ -> 2-Hydroxy-3-oxopropanoate + CO2 | cytosol | - | gcl | -
2-keto-4-methylthiobutyrate transamination | 2-keto-4-methylthiobutyrate + L-Glutamine -> L-Methionine + 4-carbamoyl-2-oxobutanate | cytosol | - | PA3139 | -
Carbon-dioxide:L-glutamine amido-ligase (ADP-forming,carbamate-phosphorylating) | HCO3- + 2 ATP + L-Glutamine + H2O -> Orthophosphate + Carbamoyl phosphate + 2 H+ + 2 ADP + L-Glutamate | cytosol | - | carA or carB | -
Carbamoyl-phosphate:L-aspartate carbamoyltransferase | Carbamoyl phosphate + L-Aspartate -> Orthophosphate + H+ + N-Carbamoyl-L-aspartate | cytosol | - | PA0401 and pyrB | -
(S)-Dihydroorotate amidohydrolase | (S)-Dihydroorotate + H2O <-> H+ + N-Carbamoyl-L-aspartate | cytosol | - | pyrC | -
GLUN | L-Glutamine + H2O -> NH4+ + L-Glutamate | cytosol | - | PA1638 | -
UTP:ammonia ligase(ADP-forming) | UTP + ATP + L-Glutamine + H2O -> CTP + Orthophosphate + 2 H+ + ADP + L-Glutamate | cytosol | - | pyrG | -
ATP:nucleoside-diphosphate phosphatransferase | ATP + CDP <-> CTP + ADP | cytosol | - | ndk | -
CTP aminohydrolase | CTP + H+ + H2O -> UTP + NH4+ | cytosol | - | PA3480 | -
ATP:nucleoside-diphosphate phosphatransferase | UDP + ATP <-> UTP + ADP | cytosol | - | ndk | -
UTP:alpha-D-glucose-1-phosphate uridylyltransferase | UTP + H+ + D-Glucose 1-phosphate <-> Pyrophosphate + UDPglucose | cytosol | - | galU | -
UDPglucose 4-epimerase | UDPglucose <-> UDP-D-galactose | cytosol | - | galE | -
UDPglucose:NAD+ oxidoreductase | 2 NAD+ + UDPglucose + H2O -> 3 H+ + UDPglucuronate + 2 NADH | cytosol | - | PA3559 | -
ribonucleoside-triphosphate reductase (UTP) | UTP + Reduced thioredoxin -> Oxidized thioredoxin + H2O + dUTP | cytosol | - | nrdD | -
ATP:nucleoside-diphosphate phosphatransferase | dUDP + ATP <-> ADP + dUTP | cytosol | - | ndk | -
dUTP nucleotidohydrolase | H2O + dUTP -> Pyrophosphate + dUMP + H+ | cytosol | - | dut | -
ATP:dTMP phosphotransferase | ATP + dUMP <-> dUDP + ADP | cytosol | - | pyrH | -
5,10-Methylenetetrahydrofolate:dUMP C-methyltransferase | dUMP + 5,10-Methylenetetrahydrofolate -> Dihydrofolate + dTMP | cytosol | - | thyA | -
Thymidylate 5'-phosphohydrolase | dTMP + H2O -> Orthophosphate + Thymidine | cytosol | - | surE | -
dUMP + H2O >=< Deoxyuridine + Orthophosphate | dUMP + H2O -> Orthophosphate + Deoxyuridine | cytosol | - | surE | -
phosphoadenylyl-sulfate reductase (thioredoxin) | Reduced thioredoxin + 3'-Phosphoadenylyl sulfate <-> Sulfite + Adenosine 3',5'-bisphosphate + Oxidized thioredoxin + 2 H+ | cytosol | - | cysH | -
Adenosine 3',5'-bisphosphate 3'(2')-phosphohydrolase | Adenosine 3',5'-bisphosphate + H2O -> AMP + Orthophosphate | cytosol | - | cysQ | -
Hydrogen-sulfide:NADP+ oxidoreductase | Hydrogen sulfide + 3 NADP+ + 3 H2O <-> Sulfite + 5 H+ + 3 NADPH | cytosol | - | cysI and PA4513 or PA4130 and PA4513 | -
TRDR | Oxidized thioredoxin + H+ + NADPH -> Reduced thioredoxin + NADP+ | cytosol | - | trxB2 or trxB1 | -
RNDR1 | Reduced thioredoxin + ADP -> Oxidized thioredoxin + dADP + H2O | cytosol | - | nrdA or nrdB | -
ATP:AMP phosphotransferase | dAMP + ATP <-> dADP + ADP | cytosol | - | adk | -
ribonucleoside-triphosphate reductase (GTP) | Reduced thioredoxin + GTP -> Oxidized thioredoxin + dGTP + H2O | cytosol | - | nrdD | -
ribonucleoside-triphosphate reductase (ATP) | ATP + Reduced thioredoxin -> dATP + Oxidized thioredoxin + H2O | cytosol | - | nrdD | -
RNDR3 | Reduced thioredoxin + CDP -> dCDP + Oxidized thioredoxin + H2O | cytosol | - | nrdA or nrdB | -
ATP:CMP phosphotransferase | ATP + dCMP <-> dCDP + ADP | cytosol | - | cmk | -
ATP:nucleoside-diphosphate phosphatransferase | dCDP + ATP <-> dCTP + ADP | cytosol | - | ndk | -
dCTP aminohydrolase | dCTP + H+ + H2O -> NH4+ + dUTP | cytosol | - | PA3480 | -
L-methionine-S-oxide reductase (trdrd) | Reduced thioredoxin + L-Methionine S-oxide -> Oxidized thioredoxin + L-Methionine + H2O | cytosol | - | msrA | -
RNDR4 | UDP + Reduced thioredoxin -> Oxidized thioredoxin + dUDP + H2O | cytosol | - | nrdB or nrdA | -
RNDR2 | Reduced thioredoxin + GDP -> Oxidized thioredoxin + dGDP + H2O | cytosol | - | nrdA or nrdB | -
ATP:(d)GMP phosphotransferase | ATP + dGMP <-> ADP + dGDP | cytosol | - | gmk | -
ribonucleoside-triphosphate reductase (CTP) | CTP + Reduced thioredoxin -> dCTP + Oxidized thioredoxin + H2O | cytosol | - | nrdD | -
phosphatidate cytidylyltransferase reversible | 50 CTP + 50 H+ + 1,2-Diacyl-sn-glycerol 3-phosphate (PAO1) -> 50 Pyrophosphate + CDPdiacylglycerol (PAO1) | cytosol | - | cdsA | -
CDPdiacylglycerol:sn-glycerol-3-phosphate 3-phosphatidyltransferase reversible | CDPdiacylglycerol (PAO1) + 50 sn-Glycerol 3-phosphate -> phosphatidylglycerophosphate (PAO1) + 50 H+ + 50 CMP | cytosol | - | pgsA | -
Phosphatidylglycerophosphate phosphohydrolase | phosphatidylglycerophosphate (PAO1) + 50 H2O -> 50 Orthophosphate + phosphatidylglycerol (PAO1) | cytosol | - | pgpA | -
cardiolipin synthase reversible | 2 phosphatidylglycerol (PAO1) -> cardiolipin PAO1 + 50 Glycerol | cytosol | - | PA2155 or cls | -
ATP:glycerol 3-phosphotransferase | ATP + Glycerol -> H+ + ADP + sn-Glycerol 3-phosphate | cytosol | - | glpK or PA3579 or PA1487 | -
sn-Glycerol-3-phosphate:(acceptor) 2-oxidoreductase | FAD + sn-Glycerol 3-phosphate -> FADH2 + Dihydroxyacetone phosphate | cytosol | - | PA3025 or glpD | -
1,2-diacyl-sn-glycerol 3-phosphate synthesis | 3 Octadecanoyl-ACP + 13 Hexadecenoyl-ACP (n-C16:1ACP) + 33 Palmitoyl-ACP (n-C16:0ACP) + 50 sn-Glycerol 3-phosphate + 51 trans-Octadec-2-enoyl-[acyl-carrier-protein] -> 100 acyl carrier protein + 1,2-Diacyl-sn-glycerol 3-phosphate (PAO1) | cytosol | - | lptA or plsB | -
CDPdiacylglycerol-serine O-phosphatidyltransferase reversible | CDPdiacylglycerol (PAO1) + 50 L-Serine -> 50 H+ + 50 CMP + phosphatidylserine (PAO1) | cytosol | - | pssA | -
phosphatidylserine decarboxylase | phosphatidylserine (PAO1) -> phosphatidylethanolamine PAO1 + 50 CO2 | cytosol | - | psd | -
L-Glutamine amidohydrolase | L-Glutamine + H2O -> NH4+ + L-Glutamate | cytosol | - | ansB or PA1638 | -
Hydrogenobyrinate + 2 L-Glutamine + 2 ATP + 2 H2O >=<Hydrogenobyrinate a,c diamide + 2 Orthophosphate + 2 L-Glutamate +2 ADP | 2 ATP + Hydrogenobyrinate + 2 L-Glutamine + 2 H2O -> 2 Orthophosphate + 2 H+ + Hydrogenobyrinate a,c diamide + 2 ADP + 2 L-Glutamate | cytosol | - | cobB | -
Hydrogenobyrinate a,c diamide + Cobalt + ATP >=<Cob(II)yrinate a,c diamide + Orthophosphate + ADP | Cobalt + ATP + Hydrogenobyrinate a,c diamide + H2O -> Cob(II)yrinate a,c diamide + Orthophosphate + ADP | cytosol | - | PA1923 or cobN | -
asparaginyl-tRNA synthase (glutamine-hydrolysing) | L-Aspartyl-tRNA(Asn) + ATP + L-Glutamine + H2O -> L-Asparaginyl-tRNA(Asn) + Orthophosphate + H+ + ADP + L-Glutamate | cytosol | - | gatC and gatA and gatB | -
L-Aspartate:L-glutamine amido-ligase (AMP-forming) | ATP + L-Glutamine + L-Aspartate + H2O -> Pyrophosphate + AMP + H+ + L-Glutamate + L-Asparagine | cytosol | - | PA3459 or PA2084 | -
L-Asparagine amidohydrolase | L-Asparagine + H2O -> NH4+ + L-Aspartate | cytosol | - | ansB or ansA | -
ATP:L-aspartate 4-phosphotransferase | ATP + L-Aspartate <-> 4-Phospho-L-aspartate + ADP | cytosol | - | lysC | -
L-Aspartate-4-semialdehyde:NADP+ oxidoreductase (phosphorylating) | L-Aspartate 4-semialdehyde + Orthophosphate + NADP+ <-> H+ + NADPH + 4-Phospho-L-aspartate | cytosol | - | PA3116 or asd | -
L-Aspartic acid:oxygen oxidoreductase (deaminating) | Oxygen + L-Aspartate + H2O -> H2O2 + Oxaloacetate + NH4+ | cytosol | - | nadB | -
L-Aspartate + Oxygen >=< Iminoaspartate + H2O2 | Oxygen + L-Aspartate -> H2O2 + Iminoaspartate | cytosol | - | nadB | -
L-Aspartate 1-carboxy-lyase | H+ + L-Aspartate -> CO2 + beta-Alanine | cytosol | - | panD | -
Aspartyl-tRNA synthetase | ATP + tRNA(Asp) + L-Aspartate -> Pyrophosphate + AMP + L-Aspartyl-tRNA(Asp) | cytosol | - | aspS | -
L-Aspartate ammonia-lyase | L-Aspartate -> Fumarate + NH4+ | cytosol | - | aspA | -
Aspartyl-tRNA synthetase (Asn) | ATP + L-Aspartate + tRNA(Asn) -> Pyrophosphate + AMP + L-Aspartyl-tRNA(Asn) | cytosol | - | aspS | -
IMP:L-aspartate ligase (GDP-forming) | IMP + L-Aspartate + GTP -> Orthophosphate + 2 H+ + GDP + N6-(1,2-Dicarboxyethyl)-AMP | cytosol | - | purA | -
D-Glucosamine 1-phosphate 1,6-phosphomutase | D-Glucosamine 1-phosphate <-> D-Glucosamine 6-phosphate | cytosol | - | glmM | -
D-Erythrose 4-phosphate + NAD+ + H2O >=< 4-Phospho-D-erythronate +NADH + H+ | NAD+ + D-Erythrose 4-phosphate + H2O <-> 2 H+ + 4-Phospho-D-erythronate + NADH | cytosol | - | epd | -
4-Phospho-D-erythronate + NAD+ >=<2-Oxo-3-hydroxy-4-phosphobutanoate + NADH | NAD+ + 4-Phospho-D-erythronate <-> 2-Oxo-3-hydroxy-4-phosphobutanoate + H+ + NADH | cytosol | - | pdxB | -
Xanthine:NAD+ oxidoreductase | Hypoxanthine + NAD+ + H2O -> Xanthine + H+ + NADH | cytosol | - | xdhB or xdhA | -
Xanthine:NAD+ oxidoreductase | NAD+ + Xanthine + H2O -> Urate + H+ + NADH | cytosol | - | xdhA or xdhB | -
uricase | Urate + Oxygen + 2 H2O -> Allantoin + H2O2 + CO2 | cytosol | - | PA2366 | -
Allantoin amidohydrolase | Allantoin + H2O -> H+ + Allantoate | cytosol | - | PA1517 | -
Allantoate amidinohydrolase | H2O + Allantoate -> Urea + (-)-Ureidoglycolate | cytosol | - | alc | -
4-Guanidinobutanoate amidinohydrolase | 4-Guanidinobutanoate + H2O <-> 4-Aminobutanoate + Urea | cytosol | - | gbuA | -
Urea amidohydrolase | Urea + 2 H+ + H2O -> 2 NH4+ + CO2 | cytosol | - | ureC or ureA or ureB | -
Ureidoglycolate amidohydrolase (decarboxylating) | 2 H+ + (-)-Ureidoglycolate + H2O -> Glyoxylate + 2 NH4+ + CO2 | cytosol | - | PA1514 | -
Adenosine ribohydrolase | Adenosine + H2O -> D-Ribose + Adenine | cytosol | - | nuh | -
S-Adenosyl-L-methionine carboxy-lyase | S-Adenosyl-L-methionine + H+ <-> S-Adenosylmethioninamine + CO2 | cytosol | - | speD | -
S-Adenosylmethioninamine:putrescine 3-aminopropyltransferase | S-Adenosylmethioninamine + Putrescine -> Spermidine + H+ + 5'-Methylthioadenosine | cytosol | - | speE or PA4774 | -
Spermidine dehydrogenase | Spermidine + FAD + H2O -> FADH2 + 1,3-Diaminopropane + 4-Aminobutanal | cytosol | - | spdH | -
4-Aminobutanal:NAD+ 1-oxidoreductase | NAD+ + 4-Aminobutanal + H2O -> 4-Aminobutanoate + 2 H+ + NADH | cytosol | - | PA5312 or PA0219 or exaC or PA4022 or PA4073 or PA4189 or PA4899 or PA1027 | -
4-aminobutanoate cyclization reaction | 4-Aminobutanal -> H+ + 1-pyrroline + H2O | cytosol | - | - | -
1-pyrroline dehydrogenase | NAD+ + 1-pyrroline + 2 H2O -> 4-Aminobutanoate + H+ + NADH | cytosol | - | PA5312 or PA0219 or exaC or PA4022 or PA4073 or PA4189 or PA4899 or PA1027 | -
4-Aminobutyraldehyde:NAD+ oxidoreductase | 4-Aminobutanal + NADP+ + H2O -> 4-Aminobutanoate + 2 H+ + NADPH | cytosol | - | PA5312 or PA0219 or exaC or PA4022 or PA4073 or PA4189 or PA4899 or PA1027 | -
1,3-Diaminopropane:oxygen oxidoreductase (deaminating)(copper-containing) | 1,3-Diaminopropane + Oxygen + H2O -> H2O2 + beta-Aminopropion aldehyde + H+ + NH4+ | cytosol | - | - | -
beta-Aminopropion aldehyde:NAD+ oxidoreductase | NAD+ + beta-Aminopropion aldehyde + H2O -> H+ + NADH + beta-Alanine | cytosol | - | PA5312 or PA0219 or exaC or PA4022 or PA4073 or PA4189 or PA4899 or PA1027 | -
S-Adenosyl-L-methionine:precorrin-4 C20-methyltransferase | S-Adenosyl-L-methionine + Precorrin 2 -> Precorrin 3A + 8 H+ + S-Adenosyl-L-homocysteine | cytosol | - | cobI | -
Precorrin 3A + Oxygen >=< Precorrin 3B | Precorrin 3A + Oxygen + 2 H+ + NADH -> NAD+ + Precorrin 3B + H2O | cytosol | - | PA2906 | -
S-Adenosyl-L-methionine:precorrin-3B C17-methyltransferase | S-Adenosyl-L-methionine + Precorrin 3B -> Precorrin 4 + 3 H+ + S-Adenosyl-L-homocysteine | cytosol | - | cobJ | -
S-adenosyl-L-methionine:precorrin-4 C11 methyltransferase | S-Adenosyl-L-methionine + Precorrin 4 -> H+ + S-Adenosyl-L-homocysteine + Precorrin 5 | cytosol | - | cobM | -
S-Adenosyl-L-methionine:1-precorrin-6Y C5,15-methyltransferase(C-12-decarboxylating) | 2 S-Adenosyl-L-methionine + Precorrin 6Y -> 2 H+ + 2 S-Adenosyl-L-homocysteine + Precorrin 8X + CO2 | cytosol | - | cobL | -
Precorrin 8X 11,12-methylmutase | Precorrin 8X -> Hydrogenobyrinate + 6 H+ | cytosol | - | cobH | -
uroporphyrinogen methyltransferase | 2 S-Adenosyl-L-methionine + Uroporphyrinogen III -> Sirohydrochlorin + H+ + 2 S-Adenosyl-L-homocysteine | cytosol | - | cysG or PA5258 or cobA or PA0510 | -
SHCHD2 | NAD+ + Sirohydrochlorin -> Sirochlorin + H+ + NADH | cytosol | - | cysG | -
S-Adenosyl-L-methionine:uroporphyrin-III C-methyltransferase (R) | Sirochlorin + Iron -> Siroheme + 3 H+ | cytosol | - | cysG | -
S-adenosylmethione:2-demethylmenaquinone methyltransferase | S-Adenosyl-L-methionine + 2-Demethylmenaquinone 8 -> H+ + Menaquinone 8 + S-Adenosyl-L-homocysteine | cytosol | - | ubiE | -
N-(3-oxo-dodecanoyl)-L-homoserine lactone synthase | S-Adenosyl-L-methionine + 3-Oxododecanoyl-[acyl-carrier protein] -> acyl carrier protein + H+ + 5'-Methylthioadenosine + N-(3-Oxododecanoyl)homoserine lactone | cytosol | - | lasI | -
3-oxo-C12-homoserine lactone acylase | N-(3-Oxododecanoyl)homoserine lactone + H2O -> 3-Oxododecanoate + homoserine lactone | cytosol | - | pvdQ | -
homoserine lactonase | homoserine lactone + H2O -> L-Homoserine | cytosol | - | - | -
L-Homoserine:NADP+ oxidoreductase | NADP+ + L-Homoserine <-> L-Aspartate 4-semialdehyde + H+ + NADPH | cytosol | - | hom | -
ATP:L-homoserine O-phosphotransferase | ATP + L-Homoserine -> H+ + ADP + O-Phospho-L-homoserine | cytosol | - | thrH or thrB | -
O-Phospho-L-homoserine phospho-lyase (adding water) | O-Phospho-L-homoserine + H2O -> Orthophosphate + L-Threonine | cytosol | - | thrC | -
Threonyl-tRNA synthetase | tRNA(Thr) + ATP + L-Threonine -> Pyrophosphate + AMP + L-Threonyl-tRNA(Thr) | cytosol | - | thrS | -
L-threonine ammonia-lyase | L-Threonine -> 2-Oxobutanoate + NH4+ | cytosol | - | ilvA1 or cbpD or ilvA2 or PA2683 | -
ferredoxin-NADP reductase | H+ + NADP+ + ferrodoxin (reduced form 4:2) <-> NADPH + ferrodoxin (oxidized form 4:2) | cytosol | - | fpr | -
ATP:(d)GMP phosphotransferase | GMP + ATP <-> ADP + GDP | cytosol | - | gmk | -
Guanosine 5'-monophosphate phosphohydrolase | GMP + H2O -> Orthophosphate + Guanosine | cytosol | - | surE | -
Guanosine ribohydrolase | Guanosine + H2O -> D-Ribose + Guanine | cytosol | - | nuh | -
Guanine aminohydrolase | H+ + Guanine + H2O -> Xanthine + NH4+ | cytosol | - | PA1521 | -
Xanthosine 5'-phosphate phosphohydrolase | Xanthosine 5'-phosphate + H2O -> Xanthosine + Orthophosphate | cytosol | - | surE | -
Xanthosine ribohydrolase | Xanthosine + H2O -> Xanthine + D-Ribose | cytosol | - | nuh | -
Inosine 5'-monophosphate phosphohydrolase | IMP + H2O -> Orthophosphate + Inosine | cytosol | - | surE | -
Succinyl-CoA:acetyl-CoA C-acyltransferase (R) | 3-Oxoadipyl-CoA + CoA -> Acetyl-CoA + Succinyl-CoA | cytosol | - | PA2940 or foaB or pcaF | -
5-Aminopentanoate:2-oxoglutarate aminotransferase | 2-Oxoglutarate + 5-Aminopentanoate -> 5-Oxopentanoate + L-Glutamate | cytosol | - | PA0266 | -
Glutarate-semialdehyde:NAD+ oxidoreductase | NAD+ + 5-Oxopentanoate + H2O -> 2 H+ + Glutarate + NADH | cytosol | - | gabD | -
Glutarate:CoA ligase (ADP-forming) | ATP + Glutarate + CoA -> Orthophosphate + Glutaryl-CoA + ADP | cytosol | - | - | -
Glutaryl-CoA:(acceptor) 2,3-oxidoreductase (decarboxylating) | FAD + H+ + Glutaryl-CoA -> FADH2 + Crotonoyl-CoA + CO2 | cytosol | - | gcdH | -
(S)-3-Hydroxybutanoyl-CoA hydro-lyase | (S)-3-Hydroxybutanoyl-CoA <-> Crotonoyl-CoA + H2O | cytosol | - | faoA or liuC or PA0744 or PA1748 or PA1821 | -
L-erythro-4-Hydroxyglutamate:2-oxoglutarate aminotransferase | L-erythro-4-Hydroxyglutamate + H+ + 2-Oxoglutarate -> D-4-Hydroxy-2-oxoglutarate + L-Glutamate | cytosol | - | - | -
D-Lysine:2-oxoglutarate aminotransferase | 2-Oxoglutarate + D-Lysine -> 6-Amino-2-oxohexanoate + D-Glutamate | cytosol | - | PA3139 | -
6-Amino-2-oxohexanoate >=< delta1-Piperideine-2-carboxylate + H2O | 6-Amino-2-oxohexanoate <-> delta1-Piperideine-2-carboxylate + H2O | cytosol | - | PA3139 | -
L-Pipecolate:NAD+ 2-oxidoreductase (R) | H+ + NADH + delta1-Piperideine-2-carboxylate -> NAD+ + L-Pipecolate | cytosol | - | PA1252 | -
L-Pipecolate:oxygen 1,6-oxidoreductase | Oxygen + L-Pipecolate -> H2O2 + 2,3,4,5-Tetrahydropyridine-2-carboxylate | cytosol | - | PA1028 | -
2,3,4,5-Tetrahydropyridine-2-carboxylate + H2O >=<L-2-Aminoadipate 6-semialdehyde | 2,3,4,5-Tetrahydropyridine-2-carboxylate + H2O <-> L-2-Aminoadipate 6-semialdehyde | cytosol | - | - | -
L-2-Aminoadipate-6-semialdehyde:NAD+ 6-oxidoreductase | NAD+ + L-2-Aminoadipate 6-semialdehyde + H2O -> H+ + L-2-Aminoadipate + NADH | cytosol | - | PA5312 or PA0219 or exaC or PA4022 or PA4073 or PA4189 or PA4899 or PA1027 | -
L-2-Aminoadipate:2-oxoglutarate aminotransferase | H+ + 2-Oxoglutarate + L-2-Aminoadipate -> 2-Oxoadipate + L-Glutamate | cytosol | - | - | -
2-Oxoadipate:lipoamde 2-oxidoreductase(decarboxylating andacceptor-succinylating) | NAD+ + 2-Oxoadipate + CoA -> 2 H+ + Glutaryl-CoA + CO2 + NADH | cytosol | - | sucA | -
Taurine, 2-oxoglutarate:O2 oxidoreductase (sulfite-forming) | Oxygen + 2-Oxoglutarate + Taurine -> Sulfite + Succinate + H+ + Aminoacetaldehyde + CO2 | cytosol | - | PA2310 or tauD | -
Putrescine:2-oxoglutarate aminotransferase | Putrescine + 2-Oxoglutarate -> 4-Aminobutanal + L-Glutamate | cytosol | - | spuC | -
5-Methylthio-5-deoxy-D-ribose-1-phosphate ketol-isomerase | 5-Methylthio-D-ribose 1-phosphate <-> 5-Methylthio-5-deoxy-D-ribulose 1-phosphate | cytosol | - | PA3169 | -
MDRPD | 5-Methylthio-5-deoxy-D-ribulose 1-phosphate -> 2,3-diketo5-methylthio-1-phosphopentane + H2O | cytosol | - | PA1683 | -
enolase-phosphatase E-1 | 2,3-diketo5-methylthio-1-phosphopentane + H2O -> Orthophosphate + 2 H+ + 1,2-dihydroxy-3-keto-5-methylthiopentene | cytosol | - | masA | -
1,2-dihydroxy-3-keto-5-methylthiopentene dioxygenase (3-methylthiopropionate) | Oxygen + 1,2-dihydroxy-3-keto-5-methylthiopentene -> Formate + 3-(Methylthio)propionic acid + CO | cytosol | - | PA1684 | -
1,2-dihydroxy-3-keto-5-methylthiopentene dioxygenase (2-keto-4-methylthiobutyrate) | Oxygen + 1,2-dihydroxy-3-keto-5-methylthiopentene -> Formate + 2-keto-4-methylthiobutyrate | cytosol | - | PA1684 | -
C4-homoserine lactone acylase | N-Butyryl-L-homoserine lactone + H2O -> homoserine lactone + Butanoate + H+ | cytosol | - | pvdQ | -
Butyryl-[acyl-carrier protein]:malonyl-[acyl-carrier-protein]C-acyltransferase (decarboxylating) | H+ + Butyryl-[acyl-carrier protein] + Malonyl-[acyl-carrier protein] -> 3-Oxohexanoyl-[acyl-carrier protein] + acyl carrier protein + CO2 | cytosol | - | fabB | -
(3R)-3-Hydroxyhexanoyl-[acyl-carrier-protein]:NADP+ oxidoreductase | 3-Oxohexanoyl-[acyl-carrier protein] + H+ + NADPH -> (R)-3-Hydroxyhexanoyl-[acp] + NADP+ | cytosol | - | fabG or PA4786 or PA1470 | -
(3R)-3-Hydroxyhexanoyl-[acyl-carrier-protein] hydro-lyase | (R)-3-Hydroxyhexanoyl-[acp] -> trans-Hex-2-enoyl-[acp] + H2O | cytosol | - | fabA or fabZ | -
Hexanoyl-[acyl-carrier protein]:oxoacyl- and enoyl-reducing and thioester-hydrolysing) | H+ + trans-Hex-2-enoyl-[acp] + NADH -> NAD+ + Hexanoyl-[acyl-carrier protein] | cytosol | - | fabI | -
Hexanoyl-[acyl-carrier protein]:malonyl-[acyl-carrier-protein] C-acyltransferase | H+ + Hexanoyl-[acyl-carrier protein] + Malonyl-[acyl-carrier protein] -> acyl carrier protein + 3-Oxooctanoyl-[acyl-carrier protein] + CO2 | cytosol | - | fabB | -
(3R)-3-Hydroxyoctanoyl-[acyl-carrier-protein]:NADP+ oxidoreductase | 3-Oxooctanoyl-[acyl-carrier protein] + H+ + NADPH -> NADP+ + (R)-3-Hydroxyoctanoyl-[acyl-carrier protein] | cytosol | - | fabG or PA4786 or PA1470 | -
(3R)-3-Hydroxyoctanoyl-[acyl-carrier-protein] hydro-lyase | (R)-3-Hydroxyoctanoyl-[acyl-carrier protein] -> trans-Oct-2-enoyl-[acp] + H2O | cytosol | - | fabA or fabZ | -
Octanoyl-[acyl-carrier protein]:malonyl-CoA C-acyltransferase(decarboxylating, oxoacyl- and enoyl-reducing and thioester-hydrolysing) | H+ + trans-Oct-2-enoyl-[acp] + NADH -> NAD+ + Octanoyl-[acyl-carrier protein] | cytosol | - | fabI | -
Octanoyl-[acyl-carrier protein]:malonyl-[acyl-carrier-protein]   C-acyltransferase (decarboxylating) | H+ + Malonyl-[acyl-carrier protein] + Octanoyl-[acyl-carrier protein] -> acyl carrier protein + 3-oxodecanoyl-ACP + CO2 | cytosol | - | fabB | -
(3R)-3-Hydroxydecanoyl-[acyl-carrier-protein]:NADP+ oxidoreductase | H+ + 3-oxodecanoyl-ACP + NADPH -> (R)-3-Hydroxydecanoyl-[acyl-carrier protein] + NADP+ | cytosol | - | fabG or PA4786 or PA1470 | -
(3R)-3-Hydroxydecanoyl-[acyl-carrier-protein] hydro-lyase | (R)-3-Hydroxydecanoyl-[acyl-carrier protein] -> trans-Dec-2-enoyl-[acyl-carrier protein] + H2O | cytosol | - | fabA or fabZ | -
Decanoyl-[acyl-carrier protein]:malonyl-CoA C-acyltransferase(decarboxylating, oxoacyl- and enoyl-reducing and thioester-hydrolysing) | trans-Dec-2-enoyl-[acyl-carrier protein] + H+ + NADH -> NAD+ + Decanoyl-[acyl-carrier protein] | cytosol | - | fabI | -
Decanoyl-[acyl-carrier protein]:malonyl-[acyl-carrier-protein] C-acyltransferase | H+ + Decanoyl-[acyl-carrier protein] + Malonyl-[acyl-carrier protein] -> acyl carrier protein + 3-Oxododecanoyl-[acyl-carrier protein] + CO2 | cytosol | - | fabB | -
(3R)-3-Hydroxydodecanoyl-[acyl-carrier-protein]:NADP+ oxidoreductase | 3-Oxododecanoyl-[acyl-carrier protein] + H+ + NADPH -> (R)-3-Hydroxydodecanoyl-[acyl-carrier protein] + NADP+ | cytosol | - | fabG or PA4786 or PA1470 | -
(3R)-3-Hydroxydodecanoyl-[acyl-carrier-protein] hydro-lyase | (R)-3-Hydroxydodecanoyl-[acyl-carrier protein] -> trans-Dodec-2-enoyl-[acyl-carrier protein] + H2O | cytosol | - | fabA or fabZ | -
Dodecanoyl-[acyl-carrier protein]: malonyl-CoA C-acyltransferase(decarboxylating, oxoacyl- and enoyl-reducing andthioester-hydrolysing) | trans-Dodec-2-enoyl-[acyl-carrier protein] + H+ + NADH -> NAD+ + Dodecanoyl-ACP (n-C12:0ACP) | cytosol | - | fabI | -
trans-Dec-2-enoyl-[acyl-carrier protein] - trans-Dec-2-enoyl-[acyl-carrier protein] isomerase | trans-Dec-2-enoyl-[acyl-carrier protein] -> cis-3-Decenoyl-[acyl-carrier protein] | cytosol | - | fabA | -
cis-3-Decenoyl-[acyl-carrier protein]:malonyl-[acyl-carrier-protein] C-acyltransferase | H+ + cis-3-Decenoyl-[acyl-carrier protein] + Malonyl-[acyl-carrier protein] -> acyl carrier protein + cis-3-oxo-dodec-5-enoyl-ACP + CO2 | cytosol | - | fabB | -
(3R)-3-Hydroxy-cis-dodec-5-enoyl-[acyl-carrier-protein]:NADP+ oxidoreductase | H+ + cis-3-oxo-dodec-5-enoyl-ACP + NADPH -> R-3-hydroxy-(5Z)-dodecenoyl-ACP + NADP+ | cytosol | - | fabG or PA4786 or PA1470 | -
(3R)-3-Hydroxy-cis-dodec-5-enoyl-[acyl-carrier-protein] hydro-lyase | R-3-hydroxy-(5Z)-dodecenoyl-ACP -> trans,cis-Dodec-2,5-dienoyl-acp + H2O | cytosol | - | fabA or fabZ | -
trans,cis-Dodec-2,5-dienoyl-acp 2-reductase | trans,cis-Dodec-2,5-dienoyl-acp + H+ + NADH -> NAD+ + cis-5-dodecenoyl-acp | cytosol | - | fabI | -
cis-5-dodecenoyl-[acyl-carrier protein]:malonyl-[acyl-carrier-protein] C-acyltransferase | cis-5-dodecenoyl-acp + H+ + Malonyl-[acyl-carrier protein] -> acyl carrier protein + cis-3-oxo-tetradec-7-enoyl-ACP + CO2 | cytosol | - | fabB | -
(3R)-3-Hydroxy-cis-tetradec-7-enoyl-[acyl-carrier-protein]:NADP+ oxidoreductase | H+ + NADPH + cis-3-oxo-tetradec-7-enoyl-ACP -> R-3-hydroxy-(7Z)-tetradecenoyl-ACP + NADP+ | cytosol | - | fabG or PA4786 or PA1470 | -
(3R)-3-Hydroxy-cis-tetradec-7-enoyl-[acyl-carrier-protein] hydro-lyase | R-3-hydroxy-(7Z)-tetradecenoyl-ACP -> trans,cis-tetradec-2,7-dienoyl-acp + H2O | cytosol | - | fabA or fabZ | -
trans,cis-tetradec-2,7-dienoyl-acp 2-reductase | trans,cis-tetradec-2,7-dienoyl-acp + H+ + NADH -> NAD+ + cis-7-tetradecenoyl-acp | cytosol | - | fabI | -
cis-7-tetradecenoyl-[acyl-carrier protein]:malonyl-[acyl-carrier-protein] C-acyltransferase | cis-7-tetradecenoyl-acp + Malonyl-[acyl-carrier protein] -> acyl carrier protein + H+ + cis-3-oxo-hexadec-9-enoyl-ACP + CO2 | cytosol | - | fabB | -
(3R)-3-Hydroxy-cis-hexadec-9-enoyl-[acyl-carrier-protein]:NADP+ oxidoreductase | H+ + cis-3-oxo-hexadec-9-enoyl-ACP + NADPH -> R-3-hydroxy-(9Z)-hexadecenoyl-ACP + NADP+ | cytosol | - | fabG or PA4786 or PA1470 | -
(3R)-3-Hydroxy-cis-hexadec-9-enoyl-[acyl-carrier-protein] hydro-lyase | R-3-hydroxy-(9Z)-hexadecenoyl-ACP -> trans,cis-hexadec-2,9-dienoyl-acp + H2O | cytosol | - | fabA or fabZ | -
trans,cis-hexadec-2,9-dienoyl-acp 2-reductase | trans,cis-hexadec-2,9-dienoyl-acp + H+ + NADH -> NAD+ + cis-9-hexadecenoyl-acp | cytosol | - | fabI | -
cis-9-hexadecenoyl-[acyl-carrier protein]:malonyl-[acyl-carrier-protein] C-acyltransferase | H+ + cis-9-hexadecenoyl-acp + Malonyl-[acyl-carrier protein] -> acyl carrier protein + cis-3-oxo-oxadec-11-enoyl-ACP + CO2 | cytosol | - | fabB | -
(3R)-3-Hydroxy-cis-octadec-11-enoyl-[acyl-carrier-protein]:NADP+ oxidoreductase | H+ + NADPH + cis-3-oxo-oxadec-11-enoyl-ACP -> R-3-hydroxy-(11Z)-octadecenoyl-ACP + NADP+ | cytosol | - | fabG or PA4786 or PA1470 | -
(3R)-3-Hydroxy-cis-octadec-11-enoyl-[acyl-carrier-protein] hydro-lyase | R-3-hydroxy-(11Z)-octadecenoyl-ACP -> trans,cis-octadec-2,11-dienoyl-acp + H2O | cytosol | - | fabA or fabZ | -
trans,cis-octadec-2,11-dienoyl-acp 2-reductase | trans,cis-octadec-2,11-dienoyl-acp + H+ + NADH -> NAD+ + cis-11-octadecenoyl-acp | cytosol | - | fabI | -
(3S)-3-Hydroxydecanoyl-[acyl-carrier-protein]:NADP+ oxidoreductase | H+ + 3-oxodecanoyl-ACP + NADPH -> (S)-3-Hydroxydecanoyl-[acyl-carrier protein] + NADP+ | cytosol | - | rhlG | -
rhamnosyltransferase chain A | 2 (S)-3-Hydroxydecanoyl-[acyl-carrier protein] -> acyl carrier protein + (3S)-hydroxydecanoyl-(3S)-hydroxydecanoyl-ACP | cytosol | - | rhlA | -
3'-hydroxy-decanoyl-3-hydroxydecanoate-acp lyase | (3S)-hydroxydecanoyl-(3S)-hydroxydecanoyl-ACP + H2O -> acyl carrier protein + 3-hydroxydecanoyl-3-hydroxydecanoate | cytosol | - | - | -
alginate o-acetyltransferase | Epimerized Alginate Dimer + Acetyl-ACP -> acyl carrier protein + Acetylated Alginate | cytosol | - | algJ or algI or algF | -
(3R)-3-Hydroxytetradecanoyl-[acyl-carrier-protein]:NADP+ oxidoreductase | H+ + NADPH + 3-Oxotetradecanoyl-[acyl-carrier protein] -> R-3-hydroxy-myristoyl-ACP + NADP+ | cytosol | - | fabG or PA4786 or PA1470 | -
(3R)-3-Hydroxymyristoyl-[acyl-carrier-protein] hydro-lyase | R-3-hydroxy-myristoyl-ACP -> Tetradecenoyl-ACP (n-C14:1ACP) + H2O | cytosol | - | fabA or fabZ | -
Myristoyl-[acyl-carrier protein] synthase | H+ + Tetradecenoyl-ACP (n-C14:1ACP) + NADH -> NAD+ + Myristoyl-ACP (n-C14:0ACP) | cytosol | - | fabI | -
Tetradecanoyl-[acyl-carrier-protein]:malonyl-[acyl-carrier-protein]  C-acyltransferase | H+ + Myristoyl-ACP (n-C14:0ACP) + Malonyl-[acyl-carrier protein] -> acyl carrier protein + 3-Oxohexadecanoyl-[acyl-carrier protein] + CO2 | cytosol | - | fabB | -
(3R)-3-Hydroxyhexadecanoyl-[acyl-carrier-protein]:NADP+ oxidoreductase | 3-Oxohexadecanoyl-[acyl-carrier protein] + H+ + NADPH -> R-3-hydroxy-hexadecanoyl-ACP + NADP+ | cytosol | - | fabG or PA4786 or PA1470 | -
(3R)-3-Hydroxyhexadecanoyl-[acyl-carrier-protein] hydro-lyase | R-3-hydroxy-hexadecanoyl-ACP -> Hexadecenoyl-ACP (n-C16:1ACP) + H2O | cytosol | - | fabA or fabZ | -
Palmitoyl-[acyl-carrier protein] synthase | Hexadecenoyl-ACP (n-C16:1ACP) + H+ + NADH <-> NAD+ + Palmitoyl-ACP (n-C16:0ACP) | cytosol | - | - | -
Hexadecanoyl-[acyl-carrier-protein]:malonyl-[acyl-carrier-protein]  C-acyltransferase | Palmitoyl-ACP (n-C16:0ACP) + H+ + Malonyl-[acyl-carrier protein] -> acyl carrier protein + CO2 + 3-Oxooctadecanoyl-[acyl-carrier protein] | cytosol | - | fabB | -
(3R)-3-Hydroxyhexadecanoyl-[acyl-carrier-protein]:NADP+ oxidoreductase | H+ + NADPH + 3-Oxooctadecanoyl-[acyl-carrier protein] -> R-3-hydroxy-octadecanoyl-ACP + NADP+ | cytosol | - | fabG or PA4786 or PA1470 | -
(3R)-3-Hydroxyoctadecanoyl-[acyl-carrier-protein] hydro-lyase | R-3-hydroxy-octadecanoyl-ACP -> Octadecenoyl-ACP (n-C18:1ACP) + H2O | cytosol | - | PA4198 | -
Octadecanoyl-[acyl-carrier protein] synthase | H+ + Octadecenoyl-ACP (n-C18:1ACP) + NADH -> Octadecanoyl-ACP + NAD+ | cytosol | - | PA4198 | -
(3R)-3-Hydroxyoctadecanoyl-[acyl-carrier-protein] hydro-lyase | R-3-hydroxy-octadecanoyl-ACP -> trans-Octadec-2-enoyl-[acyl-carrier-protein] + H2O | cytosol | - | fabA or fabZ | -
Octadecanoyl-[acyl-carrier protein]:malonyl-CoA  C-acyltransferase | H+ + NADH + trans-Octadec-2-enoyl-[acyl-carrier-protein] -> Octadecanoyl-ACP + NAD+ | cytosol | - | fabI | -
S-2-hydroxymyristoyl-ACP synthase | Oxygen + 2 Myristoyl-ACP (n-C14:0ACP) -> 2 S-2-hydroxymyristoyl-[acyl-carrier protein] | cytosol | - | lpxO1 or lpxO2 | -
O3-Acetyl-L-serine acetate-lyase (adding hydrogen sulfide) | O-Acetyl-L-serine + Thiosulfate + H+ -> Acetate + S-Sulfo-L-cysteine | cytosol | - | cysM | -
L-serine ammonia-lyase | L-Serine -> Pyruvate + NH4+ | cytosol | - | sdaB or sdaA or ilvA1 or PA0851 or ilvA2 or PA2683 | -
Seryl-tRNA synthetase | L-Serine + ATP + tRNA(Ser) -> Pyrophosphate + AMP + L-Seryl-tRNA(Ser) | cytosol | - | serS | -
5,10-Methylenetetrahydrofolate:NADP+ oxidoreductase | 5,10-Methylenetetrahydrofolate + NADP+ <-> 5,10-Methenyltetrahydrofolate + H+ + NADPH | cytosol | - | folD | -
5,10-Methenyltetrahydrofolate 5-hydrolase(decyclizing) | 5,10-Methenyltetrahydrofolate + H2O <-> 10-Formyltetrahydrofolate | cytosol | - | folD | -
10-Formyltetrahydrofolate amidohydrolase | 10-Formyltetrahydrofolate + H2O -> Formate + H+ + Tetrahydrofolate | cytosol | - | purU2 or purU1 | -
5-Methyltetrahydrofolate:NADP+ oxidoreductase | H+ + 5,10-Methylenetetrahydrofolate + NADH -> NAD+ + 5-Methyltetrahydrofolate | cytosol | - | metF | -
5,10-Methylenetetrahydrofolate:3-methyl-2-oxobutanoatehydroxymethyltransferase | 3-Methyl-2-oxobutanoate + 5,10-Methylenetetrahydrofolate + H2O -> 2-Dehydropantoate + Tetrahydrofolate | cytosol | - | panB | -
(R)-Pantoate:NADP+ 2-oxidoreductase | (R)-Pantoate + NADP+ <-> 2-Dehydropantoate + H+ + NADPH | cytosol | - | panE or PA1752 | -
Histidyl-tRNA synthetase | tRNA(His) + ATP + L-Histidine -> L-Histidyl-tRNA(His) + Pyrophosphate + AMP | cytosol | - | hisS | -
Isoleucyl-tRNA synthetase | tRNA(Ile) + L-Isoleucine + ATP -> Pyrophosphate + AMP + L-Isoleucyl-tRNA(Ile) | cytosol | - | ileS | -
Leucyl-tRNA synthetase | tRNA(Leu) + ATP + L-Leucine -> Pyrophosphate + AMP + L-Leucyl-tRNA(Leu) | cytosol | - | leuS | -
Lysyl-tRNA synthetase | tRNA(Lys) + ATP + L-Lysine -> Pyrophosphate + AMP + L-Lysyl-tRNA (Lys) | cytosol | - | lysS | -
Prolyl-tRNA synthetase | tRNA(Pro) + L-Proline + ATP -> Pyrophosphate + AMP + L-Prolyl-tRNA(Pro) | cytosol | - | proS | -
Valyl-tRNA synthetase | ATP + tRNA(Val) + L-Valine -> L-Valyl-tRNA(Val) + Pyrophosphate + AMP | cytosol | - | valS | -
L-Arginine iminohydrolase | L-Arginine + H2O -> NH4+ + L-Citrulline | cytosol | - | arcA | -
L-Arginine carboxy-lyase | L-Arginine + H+ -> Agmatine + CO2 | cytosol | - | speA or ldcA | -
Agmatine amidinohydrolase | Agmatine + H2O -> Urea + Putrescine | cytosol | - | gpuA or gbuA | -
Agmatine iminohydrolase | Agmatine + H2O -> N-Carbamoylputrescine + NH4+ | cytosol | - | aguA | -
N-carbamoylputrescine amidohydrolase | N-Carbamoylputrescine + 2 H+ + H2O -> NH4+ + Putrescine + CO2 | cytosol | - | aguB | -
Ornithine Decarboxylase | L-Ornithine + H+ -> Putrescine + CO2 | cytosol | - | speC or ldcA | -
L-Leucine:NAD+ oxidoreductase(deaminating) | NAD+ + L-Leucine + H2O <-> 4-Methyl-2-oxopentanoate + H+ + NH4+ + NADH | cytosol | - | ldh | -
4-Methyl-2-oxopentanoate:NAD+ oxidoreductase(CoA-mehtylpropanoylating) | 4-Methyl-2-oxopentanoate + NAD+ + CoA -> 3-Methylbutanoyl-CoA + NADH + CO2 | cytosol | - | lpdV and bkdA1 and bkdA2 and bkdB | -
3-Methylbutanoyl-CoA:(acceptor) 2,3-oxidoreductase | 3-Methylbutanoyl-CoA + FAD -> FADH2 + 3-Methylcrotonyl-CoA | cytosol | - | PA2552 or PA2550 or PA2815 | -
3-Hydroxyisopentyl-CoA hydro-lyase | 3-Hydroxyisovaleryl-CoA <-> 3-Methylcrotonyl-CoA + H2O | cytosol | - | faoA or liuC or PA0744 or PA1748 or PA1821 | -
3-Methylcrotonoyl-CoA:carbon-dioxide ligase (ADP-forming) | HCO3- + ATP + 3-Methylcrotonyl-CoA -> 3-Methylglutaconyl-CoA + Orthophosphate + H+ + ADP | cytosol | - | liuB or liuD | -
(S)-3-Hydroxy-3-methylglutaryl-CoA hydro-lyase | (S)-3-Hydroxy-3-methylglutaryl-CoA <-> 3-Methylglutaconyl-CoA + H2O | cytosol | - | liuC | -
3-Oxopropanoate:NAD+ oxidoreductase (decarboxylating,CoA-acetylating) | NAD+ + 3-Oxopropanoate + CoA -> Acetyl-CoA + CO2 + NADH | cytosol | - | PA0130 or mmsA or PA0747 | -
Succinate-semialdehyde:NADP+ oxidoreductase | Succinate semialdehyde + NADP+ + H2O -> Succinate + 2 H+ + NADPH | cytosol | - | gabD | -
L-Valine:NAD+ oxidoreductase(deaminating) | NAD+ + L-Valine + H2O <-> 3-Methyl-2-oxobutanoate + H+ + NH4+ + NADH | cytosol | - | ldh | -
3-Methyl-2-oxobutanoate:NAD+ oxidoreductase(CoA-mehtylpropanoylating) | NAD+ + 3-Methyl-2-oxobutanoate + CoA -> NADH + CO2 + 2-Methylpropanoyl-CoA | cytosol | - | bkdA1 and bkdA2 and bkdB and lpdV | -
2-Methylpropanoyl-CoA:(acceptor) 2,3-oxidoreductase | FAD + 2-Methylpropanoyl-CoA -> FADH2 + 2-Methylprop-2-enoyl-CoA | cytosol | - | PA2550 | -
(S)-3-Hydroxyisobutyryl-CoA hydro-lyase | 2-Methylprop-2-enoyl-CoA + H2O -> (S)-3-Hydroxyisobutyryl-CoA | cytosol | - | faoA or liuC or PA0744 or PA1748 or PA1821 | -
(S)-3-Hydroxyisobutyryl-CoA hydrolase | (S)-3-Hydroxyisobutyryl-CoA + H2O -> (S)-3-Hydroxyisobutyrate + CoA | cytosol | - | - | -
3-Hydroxy-2-methylpropanoate:NAD+ oxidoreductase | NAD+ + (S)-3-Hydroxyisobutyrate <-> (S)-Methylmalonate semialdehyde + H+ + NADH | cytosol | - | PA3312 or mmsB or PA5188 or faoA or PA2554 or PA0743 or PA1576 or PA1737 | -
(S)-Methylmalonate semialdehyde:NAD+ oxidoreductase(CoA-propanoylating) | NAD+ + (S)-Methylmalonate semialdehyde + CoA -> Propanoyl-CoA + H+ + CO2 + NADH | cytosol | - | PA0130 or mmsA or PA0747 | -
Propanoyl-CoA:(acceptor) 2,3-oxidoreductase | Propanoyl-CoA + FAD + 4 H+ <-> FADH2 + Propenoyl-CoA | cytosol | - | PA2550 | -
3-Hydroxypropionyl-CoA hydro-lyase | 3-Hydroxypropionyl-CoA <-> Propenoyl-CoA + H2O | cytosol | - | faoA or liuC or PA0744 or PA1748 or PA1821 | -
Propinol adenylate:CoA ligase (AMP-forming) | Propinol adenylate + CoA <-> AMP + Propanoyl-CoA + 2 H+ | cytosol | - | acsB or acsA or PA3568 or PA2555 | -
Propanoyl-CoA:carbon-dioxide ligase (ADP-forming) | HCO3- + Propanoyl-CoA + ATP -> (S)-2-Methyl-3-oxopropanoyl-CoA + Orthophosphate + H+ + ADP | cytosol | - | (liuD or liuB) or (accD and accA) | -
(S)-Methylmalonate semialdehyde:NAD+ oxidoreductase | NAD+ + (S)-Methylmalonate semialdehyde + H2O -> Methylmalonate + H+ + NADH | cytosol | - | PA5312 or PA0219 or exaC or PA4022 or PA4073 or PA4189 or PA4899 or PA1027 | -